One subsystem of S1SBMLmodel (Benjamin-Reyes-S/MitoCore-curation-workflow), a genome-scale metabolic model of Homo sapiens: 3 reactions and 5 genes.

- NAD [mitochondrion] + 2-Oxobutanoate [mitochondrion] + CoA [mitochondrion] + 0.00146199 Pseudo-metabolite of protein ENSG00000137992 [sMOMENT] + 0.00146199 Pseudo-metabolite of protein ENSG00000091140 [sMOMENT] + 0.294279 prot_pool pseudometabolite for unmeasured proteins [autoPACMEN] => NADH [mitochondrion] + CO2 [mitochondrion] + Propanoyl-CoA [mitochondrion]. r1154 2-Oxobutanoate + CoA + NAD+ --> Propanoyl-CoA + NADH + CO2 (EC 1.2.4.4, 2.3.1.168, 1.8.1.4), encoded by BCKDHA and BCKDHB and DBT and DLD.
- NAD [cytosol] + 2-Hydroxybutanoic acid [cytosol] + 0.00125976 Pseudo-metabolite of protein ENSG00000111716 [sMOMENT] + 0.0461552 prot_pool pseudometabolite for unmeasured proteins [autoPACMEN] => H [cytosol] + NADH [cytosol] + 2-Oxobutanoate [cytosol]. 2HBO 2-Hydroxybutanoic acid + NAD+ --> 2-Oxobutanoate + NADH + H+ (EC 1.1.1.27), encoded by LDHB.
- H [cytosol] + NADH [cytosol] + 2-Oxobutanoate [cytosol] + 0.00125976 Pseudo-metabolite of protein ENSG00000111716 [sMOMENT] + 0.0461552 prot_pool pseudometabolite for unmeasured proteins [autoPACMEN] => NAD [cytosol] + 2-Hydroxybutanoic acid [cytosol]. 2HBO 2-Hydroxybutanoic acid + NAD+ --> 2-Oxobutanoate + NADH + H+ (EC 1.1.1.27), encoded by LDHB.

Subsystem: Threonine and Methionine degradation